Post-synaptic neuron GSMM (SchroederLabWSU/ecMMU1868-TPS): Sphingolipid metabolism (part 2 of 2)
Organism: Mus musculus
237 reactions and 123 genes.

- Hexadecenal + H+ + NADPH + 0.910841 prot_standard → Hexadecanal + NADP+ in the cytoplasm. Hexadecanal:NADP+ delta2-oxidoreductase EC:1.3.1.27, no gene assigned. MetaNetX MNXR105474.
- Ethanolamine Phosphate + Hexadecanal + 0.00993658 prot_D3YY13 → (2S,3R)-2-Azaniumyl-3-Hydroxyoctadecyl Phosphate in the cytoplasm. Sphinganine phosphate lyase (EC 4.1.2.27), encoded by Sgpl1. Rhea 18593, 18594; KEGG R02464; MetaNetX MNXR104365.
- H2O + 0.0250251 prot_Q61469 + (2S,3R)-2-Azaniumyl-3-Hydroxyoctadecyl Phosphate → Orthophosphate + Sphinganine in the cytoplasm. Sphinganine 1-phosphate phosphatase (EC 3.1.3.-, 3.1.3.4), encoded by Plpp1. Rhea 27514, 27515; KEGG R06520; MetaNetX MNXR104280.
- R Total Coenzyme A + 0.910841 prot_standard + Sphinganine → CoA + Dihydroceramide + H+ in the cytoplasm. Dihydrosphingosine N-acyltransferase, no gene assigned. MetaNetX MNXR138256.
- ATP + 281.455 prot_A0A1B0GS43 + Sphinganine → ADP + H+ + (2S,3R)-2-Azaniumyl-3-Hydroxyoctadecyl Phosphate in the cytoplasm. Sphingolipid long chain base kinase  sphinganine (EC 2.7.1.91), encoded by Sphk2. Rhea 15465, 15466; KEGG R02976; MetaNetX MNXR104439.
- H2O + 20.3466 prot_Q3U4P6 + (2S,3R)-2-Azaniumyl-3-Hydroxyoctadecyl Phosphate → Orthophosphate + Sphinganine in the cytoplasm. Sphinganine 1-phosphate phosphatase (EC 3.1.3.-, 3.1.3.4), encoded by Sgpp1. Rhea 27514, 27515; KEGG R06520; MetaNetX MNXR104280.
- ATP + 88399.7 prot_O88885 + Sphinganine → ADP + H+ + (2S,3R)-2-Azaniumyl-3-Hydroxyoctadecyl Phosphate in the cytoplasm. Sphingolipid long chain base kinase  sphinganine (EC 2.7.1.91), encoded by Sphk1. Rhea 15465, 15466; KEGG R02976; MetaNetX MNXR104439.
- H2O + 0.0140882 prot_A0A1W2P7I9 + (2S,3R)-2-Azaniumyl-3-Hydroxyoctadecyl Phosphate → Orthophosphate + Sphinganine in the cytoplasm. Sphinganine 1-phosphate phosphatase (EC 3.1.3.-, 3.1.3.4), encoded by Plpp2. Rhea 27514, 27515; KEGG R06520; MetaNetX MNXR104280.
- H2O + 0.0276334 prot_Q99JY8 + (2S,3R)-2-Azaniumyl-3-Hydroxyoctadecyl Phosphate → Orthophosphate + Sphinganine in the cytoplasm. Sphinganine 1-phosphate phosphatase (EC 3.1.3.-, 3.1.3.4), encoded by Plpp3. Rhea 27514, 27515; KEGG R06520; MetaNetX MNXR104280.
- H2O + 6.60015 prot_Q810K3 + (2S,3R)-2-Azaniumyl-3-Hydroxyoctadecyl Phosphate → Orthophosphate + Sphinganine in the cytoplasm. Sphinganine 1-phosphate phosphatase (EC 3.1.3.-, 3.1.3.4), encoded by Sgpp2. Rhea 27514, 27515; KEGG R06520; MetaNetX MNXR104280.
- N-Acylsphingosine + 259.701 prot_O88693 + Uridine-5'-Diphosphate-Glucose → D-Glucosyl-N-Acylsphingosine + H+ + Uridine Diphosphate in the cytoplasm. Ceramide Glucosyltransferase, encoded by Ugcg.
- D-Glucosyl-N-Acylsphingosine + H2O + 0.343516 prot_A0A0G2JDK2 → N-Acylsphingosine + D-Glucose in the cytoplasm. Glucosylceramidase, encoded by Gba1. MetaNetX MNXR100050.
- Ceramide 1-Phosphate + H2O + 0.0276334 prot_Q99JY8 → N-Acylsphingosine + Orthophosphate in the cytoplasm. Phosphatidate Phosphatase, encoded by Plpp3.
- Ceramide 1-Phosphate + H2O + 0.401493 prot_A0A0U1RP67 → N-Acylsphingosine + Orthophosphate in the cytoplasm. Phosphatidate Phosphatase, encoded by Plpp4.
- Ceramide 1-Phosphate + H2O + 1.08272 prot_D6RH34 → N-Acylsphingosine + Orthophosphate in the cytoplasm. Phosphatidate Phosphatase, encoded by Lpin2.
- Ceramide 1-Phosphate + H2O + 5.2637 prot_A0A087WQF0 → N-Acylsphingosine + Orthophosphate in the cytoplasm. Phosphatidate Phosphatase, encoded by Plppr2.
- Ceramide 1-Phosphate + H2O + 3.64298 prot_A0A0G2JGY9 → N-Acylsphingosine + Orthophosphate in the cytoplasm. Phosphatidate Phosphatase, encoded by Plppr4.
- Ceramide 1-Phosphate + H2O + 0.589334 prot_E9PVZ4 → N-Acylsphingosine + Orthophosphate in the cytoplasm. Phosphatidate Phosphatase, encoded by Plppr3.
- Ceramide 1-Phosphate + H2O + 0.0740082 prot_Q99PI4 → N-Acylsphingosine + Orthophosphate in the cytoplasm. Phosphatidate Phosphatase, encoded by Lpin3.
- Ceramide 1-Phosphate + H2O + 20.2303 prot_A0A1Y7VJ01 → N-Acylsphingosine + Orthophosphate in the cytoplasm. Phosphatidate Phosphatase, encoded by Lpin1.
- Ceramide 1-Phosphate + H2O + 0.0140882 prot_A0A1W2P7I9 → N-Acylsphingosine + Orthophosphate in the cytoplasm. Phosphatidate Phosphatase, encoded by Plpp2.
- Ceramide 1-Phosphate + H2O + 0.0203638 prot_A0A1B0GQW4 → N-Acylsphingosine + Orthophosphate in the cytoplasm. Phosphatidate Phosphatase, encoded by Plpp5.
- H2O + 0.00408347 prot_D6RGM4 + Sphingomyelin → Choline Phosphate + N-Acylsphingosine + H+ in the cytoplasm. Sphingomyelin Phosphodiesterase, encoded by Smpd2.
- H2O + 0.0342329 prot_A0A338P695 + Sphingomyelin → Choline Phosphate + N-Acylsphingosine + H+ in the cytoplasm. Sphingomyelin Phosphodiesterase, encoded by Smpd4.
- H2O + 0.0198408 prot_Q04519 + Sphingomyelin → Choline Phosphate + N-Acylsphingosine + H+ in the cytoplasm. Sphingomyelin Phosphodiesterase, encoded by Smpd1.
- H2O + 0.0349757 prot_A0A6I8MWV7 + Sphingomyelin → Choline Phosphate + N-Acylsphingosine + H+ in the cytoplasm. Sphingomyelin Phosphodiesterase, encoded by Enpp7.
- Beta-GalNac-Globoside [lysosome] + H+ [lysosome] + 0.910841 prot_standard [cytoplasm] + Uridine Diphosphate [lysosome] → Globoside [lysosome] + Uridine-5'-Diphosphate-N-Acetyl-D-Galactosamine [lysosome]. N-acetylgalactosaminidase, beta-, no gene assigned. MetaNetX MNXR101901.
- Alpha-GalNac-Globoside [lysosome] + H+ [lysosome] + 0.804959 prot_Q9QWR8 [cytoplasm] + Uridine Diphosphate [lysosome] → Globoside [lysosome] + Uridine-5'-Diphosphate-N-Acetyl-D-Galactosamine [lysosome]. N-acetylgalactosaminidase, alpha-, encoded by Naga. MetaNetX MNXR100055.
- N-Acetylneuraminosyl-D-Galactosyl-N-Acetyl-D-Galactosaminyl-(N-Acetylneuraminosyl)-D-Galactosyl-D-Glucosylceramide Dianion + H2O + 0.31153 prot_E9Q0P5 → N-Acetylneuraminate + Ganglioside Gm1 in the cytoplasm. Sialidase, Cytosol (Neu2), encoded by Neu2.
- Ganglioside Gm1 + H2O + 0.884347 prot_E9Q0P5 → N-Acetylneuraminate + Gibberellin A1 in the cytoplasm. Sialidase, Cytosol (Neu2), encoded by Neu2.
- Gt1B + H2O + 0.662189 prot_E9Q0P5 → N-Acetylneuraminate + Gd1B in the cytoplasm. Sialidase, Cytosol (Neu2), encoded by Neu2.
- Gd1B + H2O + 0.31153 prot_E9Q0P5 → N-Acetylneuraminate + Ganglioside Gm1 in the cytoplasm. Sialidase, Cytosol (Neu2), encoded by Neu2.
- N-Acetyl-Beta-D-Galactosaminyl-(1->4)-[Alpha-N-Acetylneuraminosyl-(2->3)]-Beta-D-Galactosyl-Beta-D-Glucosyl-(1<->1)-Ceramide Anion + H2O + 0.31153 prot_E9Q0P5 → N-Acetylneuraminate + Gibberellin A2 in the cytoplasm. Sialidase, Cytosol (Neu2), encoded by Neu2.
- Gd1C [extracellular] + H2O [extracellular] + 0.910841 prot_standard [cytoplasm] → N-Acetylneuraminate [extracellular] + Gm1B [extracellular]. Sialidase, Plasma Membrane (Neu3), no gene assigned.
- Gm1B [extracellular] + H2O [extracellular] + 1.14058 prot_A0ABA7IXD8 [cytoplasm] → N-Acetylneuraminate [extracellular] + Gibberellin A1 [extracellular]. Sialidase, Plasma Membrane (Neu3), encoded by Neu3.
- N-Acetylneuraminosyl-D-Galactosyl-N-Acetyl-D-Galactosaminyl-(N-Acetylneuraminosyl)-D-Galactosyl-D-Glucosylceramide Dianion [extracellular] + H2O [extracellular] + 1.14058 prot_A0ABA7IXD8 [cytoplasm] → N-Acetylneuraminate [extracellular] + Ganglioside Gm1 [extracellular]. Sialidase, Plasma Membrane (Neu3), encoded by Neu3.
- Gq1B [extracellular] + H2O [extracellular] + 5.87416 prot_A0ABA7IXD8 [cytoplasm] → N-Acetylneuraminate [extracellular] + Gt1B [extracellular]. Sialidase, Plasma Membrane (Neu3), encoded by Neu3.
- Gt1B [extracellular] + H2O [extracellular] + 5.91083 prot_A0ABA7IXD8 [cytoplasm] → N-Acetylneuraminate [extracellular] + Gd1B [extracellular]. Sialidase, Plasma Membrane (Neu3), encoded by Neu3.
- Gd1B [extracellular] + H2O [extracellular] + 1.14058 prot_A0ABA7IXD8 [cytoplasm] → N-Acetylneuraminate [extracellular] + Ganglioside Gm1 [extracellular]. Sialidase, Plasma Membrane (Neu3), encoded by Neu3.
- GalNac-Beta1->4(Neuac-Alpha2->8Neuac2->3)Gal-Beta1->4Glc-Beta1->1'Cer [extracellular] + H2O [extracellular] + 1.14058 prot_A0ABA7IXD8 [cytoplasm] → N-Acetylneuraminate [extracellular] + N-Acetyl-Beta-D-Galactosaminyl-(1->4)-[Alpha-N-Acetylneuraminosyl-(2->3)]-Beta-D-Galactosyl-Beta-D-Glucosyl-(1<->1)-Ceramide Anion [extracellular]. Sialidase, Plasma Membrane (Neu3), encoded by Neu3.
- N-Acetyl-Beta-D-Galactosaminyl-(1->4)-[Alpha-N-Acetylneuraminosyl-(2->3)]-Beta-D-Galactosyl-Beta-D-Glucosyl-(1<->1)-Ceramide Anion [extracellular] + H2O [extracellular] + 6.32164 prot_Q3THQ0 [cytoplasm] + 6.38221 prot_Q3TXR9 [cytoplasm] + 2.1746 prot_Q5F1Z8 [cytoplasm] → N-Acetyl-D-Galactosamine [extracellular] + Alpha-N-Acetylneuraminosyl-(2->3)-Beta-D-Galactosyl-(1->4)-Beta-D-Glucosylceramide [extracellular]. Hexosaminidase A, Plasma Membrane, encoded by Hexa and Hexb and Gm2a.
- Alpha-N-Acetylneuraminosyl-(2->3)-Beta-D-Galactosyl-(1->4)-Beta-D-Glucosylceramide [extracellular] + H2O [extracellular] + 1.14058 prot_A0ABA7IXD8 [cytoplasm] → N-Acetylneuraminate [extracellular] + Galactosyl Glucosyl Ceramide [extracellular]. Sialidase, Plasma Membrane (Neu3), encoded by Neu3.
- Galactosyl Glucosyl Ceramide [extracellular] + H2O [extracellular] + 2031.14 prot_Q3TAW7 [cytoplasm] → D-Galactose [extracellular] + D-Glucosyl-N-Acylsphingosine [extracellular]. Beta-Galactosidase, Plasma Membrane, encoded by Glb1.
- D-Glucosyl-N-Acylsphingosine [extracellular] + H2O [extracellular] + 0.765904 prot_B1AWI3 [cytoplasm] → N-Acylsphingosine [extracellular] + D-Glucose [extracellular]. Beta-Glucosidase, Plasma Membrane (Gba2), encoded by Gba2.
- Cytidine-5'-Monophosphate-N-Acetyl-Beta-Neuraminate [extracellular] + Alpha-N-Acetylneuraminosyl-(2->3)-Beta-D-Galactosyl-(1->4)-Beta-D-Glucosylceramide [extracellular] + 0.902447 prot_A0A087WRA0 [cytoplasm] → Cytidine 5'-Monophosphate [extracellular] + Gd3 [extracellular] + H+ [extracellular]. Alpha-N-Acetylneuraminate Alpha-2, 8-Sialyltransferase, encoded by St8sia4.
- Gd3 [extracellular] + H2O [extracellular] + 1.14058 prot_A0ABA7IXD8 [cytoplasm] → N-Acetylneuraminate [extracellular] + Alpha-N-Acetylneuraminosyl-(2->3)-Beta-D-Galactosyl-(1->4)-Beta-D-Glucosylceramide [extracellular]. Sialidase, Plasma Membrane (Neu3), encoded by Neu3.
- N-Acetylneuraminosyl-D-Galactosyl-N-Acetyl-D-Galactosaminyl-(N-Acetylneuraminosyl)-D-Galactosyl-D-Glucosylceramide Dianion [nucleus] + H2O [nucleus] + 0.461147 prot_A0ABA7IXD8 [cytoplasm] → N-Acetylneuraminate [nucleus] + Ganglioside Gm1 [nucleus]. Sialidase, Nucleus (Neu3 Or Neu1), encoded by Neu3.
- N-Acetylneuraminosyl-D-Galactosyl-N-Acetyl-D-Galactosaminyl-(N-Acetylneuraminosyl)-D-Galactosyl-D-Glucosylceramide Dianion [nucleus] + H2O [nucleus] + 0.538539 prot_O35657 [cytoplasm] → N-Acetylneuraminate [nucleus] + Ganglioside Gm1 [nucleus]. Sialidase, Nucleus (Neu3 Or Neu1), encoded by Neu1.
- H2O [endoplasmic_reticulum] + 20.3466 prot_Q3U4P6 [cytoplasm] + (2S,3R)-2-Azaniumyl-3-Hydroxyoctadecyl Phosphate [endoplasmic_reticulum] → Orthophosphate [endoplasmic_reticulum] + Sphinganine [endoplasmic_reticulum]. Sphingoid base phosphate phosphatase  sphinganine 1 phosphatase   endoplasmic reticulum (EC 3.1.3.-, 3.1.3.4), encoded by Sgpp1. Rhea 27514, 27515; KEGG R06520; MetaNetX MNXR104280.
- H2O [endoplasmic_reticulum] + 19.4035 prot_Q3U4P6 [cytoplasm] + Sphingosine 1-Phosphate [endoplasmic_reticulum] → Orthophosphate [endoplasmic_reticulum] + Sphingosine [endoplasmic_reticulum]. Sphingoid base-phosphate phosphatase (sphinganine 1-phosphatase), endoplasmic reticulum (EC 3.1.3.4), encoded by Sgpp1. MetaNetX MNXR104282.
- H+ + Palmitoyl Coenzyme A (N-C16:0 Coenzyme A) + 9.47601 prot_O35704 + 5.38799 prot_Q3UZQ0 + 11.4513 prot_Q8BG54 + L-Serine → (2S)-1-Hydroxy-3-Oxooctadecan-2-Aminium + CO2 + CoA in the cytoplasm. Serine C palmitoyltransferase (EC 2.3.1.50), encoded by Sptlc1 and Sptlc2 and Sptlc3. Rhea 14761, 14762; KEGG R01281; MetaNetX MNXR104347.
- (2S)-1-Hydroxy-3-Oxooctadecan-2-Aminium + H+ + NADPH + 8.87773 prot_Q3TDR0 → NADP+ + Sphinganine in the cytoplasm. 3 Dehydrosphinganine reductase (EC 1.1.1.102), encoded by Kdsr. Rhea 22640, 22641; KEGG R02978; MetaNetX MNXR94866.
- H2O [endoplasmic_reticulum] + 0.0337059 prot_D3YY13 [cytoplasm] + Sphingosine 1-Phosphate [endoplasmic_reticulum] → Ethanolamine Phosphate [endoplasmic_reticulum] + H+ [endoplasmic_reticulum] + Hexadecanoate (N-C16:0) [endoplasmic_reticulum]. Sphingosine-1-phosphate lyase, encoded by Sgpl1. MetaNetX MNXR104366.
- H2O [Golgi] + 0.0113063 prot_Q3US57 [cytoplasm] + Sphingomyelin [Golgi] → Choline Phosphate [Golgi] + N-Acylsphingosine [Golgi] + H+ [Golgi]. Sphingomyelin phosphodiesterase 3, neutral membrane (neutral sphingomyelinase II), encoded by Smpd3. MetaNetX MNXR104449.
- H2O [Golgi] + 0.0349757 prot_A0A6I8MWV7 [cytoplasm] + Sphingomyelin [Golgi] → Choline Phosphate [Golgi] + N-Acylsphingosine [Golgi] + H+ [Golgi]. Sphingomyelin phosphodiesterase 3, neutral membrane (neutral sphingomyelinase II), encoded by Enpp7. MetaNetX MNXR104449.
- H2O [Golgi] + 0.059009 prot_A0A338P695 [cytoplasm] + Sphingomyelin [Golgi] → Choline Phosphate [Golgi] + N-Acylsphingosine [Golgi] + H+ [Golgi]. Sphingomyelin phosphodiesterase 3, neutral membrane (neutral sphingomyelinase II), encoded by Smpd4. MetaNetX MNXR104449.
- H2O [lysosome] + 0.00461951 prot_Q3US57 [cytoplasm] + Sphingomyelin [lysosome] → Choline Phosphate [lysosome] + N-Acylsphingosine [lysosome] + H+ [lysosome]. Sphingomyelin phosphodiesterase 3, neutral membrane (neutral sphingomyelinase II), encoded by Smpd3. MetaNetX MNXR104449.
- H2O [lysosome] + 0.0198408 prot_Q04519 [cytoplasm] + Sphingomyelin [lysosome] → Choline Phosphate [lysosome] + N-Acylsphingosine [lysosome] + H+ [lysosome]. Sphingomyelin phosphodiesterase 3, neutral membrane (neutral sphingomyelinase II), encoded by Smpd1. MetaNetX MNXR104449.
- H2O + 0.034593 prot_D6RGM4 + Sphingosylphosphorylcholine → Choline Phosphate + H+ + Sphingosine in the cytoplasm. Sphingomyelinase, encoded by Smpd2. MetaNetX MNXR104451.
- ATP + Phytosphingosine + 88399.7 prot_O88885 → ADP + H+ + Phytosphingosine-1-Phosphate in the cytoplasm. Sphingosine Kinase 1, encoded by Sphk1.
- Phytosphingosine-1-Phosphate + 0.910841 prot_standard → Ethanolamine Phosphate + 2-Hydroxyhexadecanal in the cytoplasm. Sphingosine-1-Phosphate Lyase 1 (Phytosphingosine-1-Phosphate, Cytosol), no gene assigned.
- ATP [nucleus] + 214.875 prot_A0A1B0GS43 [cytoplasm] + Sphingosine [nucleus] → ADP [nucleus] + H+ [nucleus] + Sphingosine 1-Phosphate [nucleus]. Sphingosine Kinase 2, encoded by Sphk2.
- ATP [nucleus] + 281.455 prot_A0A1B0GS43 [cytoplasm] + Sphinganine [nucleus] → ADP [nucleus] + H+ [nucleus] + (2S,3R)-2-Azaniumyl-3-Hydroxyoctadecyl Phosphate [nucleus]. Sphingosine Kinase 2, encoded by Sphk2.
- H2O [nucleus] + 0.486337 prot_Q3US57 [cytoplasm] + Sphingomyelin [nucleus] → Choline Phosphate [nucleus] + N-Acylsphingosine [nucleus] + H+ [nucleus]. Neutral Sphingomyelinase, encoded by Smpd3.
- N-Acylsphingosine [endoplasmic_reticulum] + 259.701 prot_O88693 [cytoplasm] + Uridine-5'-Diphosphate-Glucose [endoplasmic_reticulum] → D-Glucosyl-N-Acylsphingosine [endoplasmic_reticulum] + H+ [endoplasmic_reticulum] + Uridine Diphosphate [endoplasmic_reticulum]. Ceramide glucosyltransferase, encoded by Ugcg. MetaNetX MNXR143434.
- D-Glucosyl-N-Acylsphingosine [endoplasmic_reticulum] + 0.00372633 prot_A0A2I3BRI4 [cytoplasm] + Uridine-5'-Diphosphate-D-Galactose [endoplasmic_reticulum] → Galactosyl Glucosyl Ceramide [endoplasmic_reticulum] + H+ [endoplasmic_reticulum] + Uridine Diphosphate [endoplasmic_reticulum]. HMR 0765, encoded by Glt8d1.
- D-Glucosyl-N-Acylsphingosine [endoplasmic_reticulum] + 145.517 prot_B1ASJ2 [cytoplasm] + Uridine-5'-Diphosphate-D-Galactose [endoplasmic_reticulum] → Galactosyl Glucosyl Ceramide [endoplasmic_reticulum] + H+ [endoplasmic_reticulum] + Uridine Diphosphate [endoplasmic_reticulum]. HMR 0765, encoded by B4galt2.
- D-Glucosyl-N-Acylsphingosine [endoplasmic_reticulum] + 136.375 prot_Q14BT6 [cytoplasm] + Uridine-5'-Diphosphate-D-Galactose [endoplasmic_reticulum] → Galactosyl Glucosyl Ceramide [endoplasmic_reticulum] + H+ [endoplasmic_reticulum] + Uridine Diphosphate [endoplasmic_reticulum]. HMR 0765, encoded by A4gnt.
- D-Glucosyl-N-Acylsphingosine [endoplasmic_reticulum] + 155.323 prot_Q3TPM8 [cytoplasm] + Uridine-5'-Diphosphate-D-Galactose [endoplasmic_reticulum] → Galactosyl Glucosyl Ceramide [endoplasmic_reticulum] + H+ [endoplasmic_reticulum] + Uridine Diphosphate [endoplasmic_reticulum]. HMR 0765, encoded by B4galt6.
- D-Glucosyl-N-Acylsphingosine [endoplasmic_reticulum] + 215.427 prot_Q8BTP0 [cytoplasm] + Uridine-5'-Diphosphate-D-Galactose [endoplasmic_reticulum] → Galactosyl Glucosyl Ceramide [endoplasmic_reticulum] + H+ [endoplasmic_reticulum] + Uridine Diphosphate [endoplasmic_reticulum]. HMR 0765, encoded by Pigz.
- D-Glucosyl-N-Acylsphingosine [endoplasmic_reticulum] + 0.0132211 prot_F6U4D1 [cytoplasm] + Uridine-5'-Diphosphate-D-Galactose [endoplasmic_reticulum] → Galactosyl Glucosyl Ceramide [endoplasmic_reticulum] + H+ [endoplasmic_reticulum] + Uridine Diphosphate [endoplasmic_reticulum]. HMR 0765, encoded by Glt8d2.
- D-Glucosyl-N-Acylsphingosine [endoplasmic_reticulum] + 2.39113 prot_Q3UW35 [cytoplasm] + Uridine-5'-Diphosphate-D-Galactose [endoplasmic_reticulum] → Galactosyl Glucosyl Ceramide [endoplasmic_reticulum] + H+ [endoplasmic_reticulum] + Uridine Diphosphate [endoplasmic_reticulum]. HMR 0765, encoded by B4galt4.
- D-Glucosyl-N-Acylsphingosine [endoplasmic_reticulum] + 0.090107 prot_F8WK01 [cytoplasm] + Uridine-5'-Diphosphate-D-Galactose [endoplasmic_reticulum] → Galactosyl Glucosyl Ceramide [endoplasmic_reticulum] + H+ [endoplasmic_reticulum] + Uridine Diphosphate [endoplasmic_reticulum]. HMR 0765, encoded by Gcnt7.
- D-Glucosyl-N-Acylsphingosine [endoplasmic_reticulum] + 2075.83 prot_A0A1S6GWK0 [cytoplasm] + Uridine-5'-Diphosphate-D-Galactose [endoplasmic_reticulum] → Galactosyl Glucosyl Ceramide [endoplasmic_reticulum] + H+ [endoplasmic_reticulum] + Uridine Diphosphate [endoplasmic_reticulum]. HMR 0765, encoded by Stt3a.
- D-Glucosyl-N-Acylsphingosine [endoplasmic_reticulum] + 0.0244335 prot_B0LAE5 [cytoplasm] + Uridine-5'-Diphosphate-D-Galactose [endoplasmic_reticulum] → Galactosyl Glucosyl Ceramide [endoplasmic_reticulum] + H+ [endoplasmic_reticulum] + Uridine Diphosphate [endoplasmic_reticulum]. HMR 0765, encoded by Uggt1.
- D-Glucosyl-N-Acylsphingosine [endoplasmic_reticulum] + 393.882 prot_A0A1D5RMF7 [cytoplasm] + Uridine-5'-Diphosphate-D-Galactose [endoplasmic_reticulum] → Galactosyl Glucosyl Ceramide [endoplasmic_reticulum] + H+ [endoplasmic_reticulum] + Uridine Diphosphate [endoplasmic_reticulum]. HMR 0765, encoded by B4galnt3.
- D-Glucosyl-N-Acylsphingosine [endoplasmic_reticulum] + 0.0013109 prot_D3Z065 [cytoplasm] + Uridine-5'-Diphosphate-D-Galactose [endoplasmic_reticulum] → Galactosyl Glucosyl Ceramide [endoplasmic_reticulum] + H+ [endoplasmic_reticulum] + Uridine Diphosphate [endoplasmic_reticulum]. HMR 0765, encoded by B4galt7.
- D-Glucosyl-N-Acylsphingosine [endoplasmic_reticulum] + 172.878 prot_Q8C2R7 [cytoplasm] + Uridine-5'-Diphosphate-D-Galactose [endoplasmic_reticulum] → Galactosyl Glucosyl Ceramide [endoplasmic_reticulum] + H+ [endoplasmic_reticulum] + Uridine Diphosphate [endoplasmic_reticulum]. HMR 0765, encoded by Pigm.
- D-Glucosyl-N-Acylsphingosine [endoplasmic_reticulum] + 0.0350412 prot_Q80XU6 [cytoplasm] + Uridine-5'-Diphosphate-D-Galactose [endoplasmic_reticulum] → Galactosyl Glucosyl Ceramide [endoplasmic_reticulum] + H+ [endoplasmic_reticulum] + Uridine Diphosphate [endoplasmic_reticulum]. HMR 0765, encoded by Ogt.
- D-Glucosyl-N-Acylsphingosine [endoplasmic_reticulum] + 95343.7 prot_Q8VI38 [cytoplasm] + Uridine-5'-Diphosphate-D-Galactose [endoplasmic_reticulum] → Galactosyl Glucosyl Ceramide [endoplasmic_reticulum] + H+ [endoplasmic_reticulum] + Uridine Diphosphate [endoplasmic_reticulum]. HMR 0765, encoded by Gbgt1.
- D-Glucosyl-N-Acylsphingosine [endoplasmic_reticulum] + 63.2188 prot_A0A087WQY3 [cytoplasm] + Uridine-5'-Diphosphate-D-Galactose [endoplasmic_reticulum] → Galactosyl Glucosyl Ceramide [endoplasmic_reticulum] + H+ [endoplasmic_reticulum] + Uridine Diphosphate [endoplasmic_reticulum]. HMR 0765, encoded by B3gnt7.
- D-Glucosyl-N-Acylsphingosine [endoplasmic_reticulum] + 155.604 prot_Q9JMK0 [cytoplasm] + Uridine-5'-Diphosphate-D-Galactose [endoplasmic_reticulum] → Galactosyl Glucosyl Ceramide [endoplasmic_reticulum] + H+ [endoplasmic_reticulum] + Uridine Diphosphate [endoplasmic_reticulum]. HMR 0765, encoded by B4galt5.
- D-Glucosyl-N-Acylsphingosine [endoplasmic_reticulum] + 0.385159 prot_A0A0A6YXE7 [cytoplasm] + Uridine-5'-Diphosphate-D-Galactose [endoplasmic_reticulum] → Galactosyl Glucosyl Ceramide [endoplasmic_reticulum] + H+ [endoplasmic_reticulum] + Uridine Diphosphate [endoplasmic_reticulum]. HMR 0765, encoded by B4galt3.
- D-Glucosyl-N-Acylsphingosine [endoplasmic_reticulum] + 170.469 prot_O54905 [cytoplasm] + Uridine-5'-Diphosphate-D-Galactose [endoplasmic_reticulum] → Galactosyl Glucosyl Ceramide [endoplasmic_reticulum] + H+ [endoplasmic_reticulum] + Uridine Diphosphate [endoplasmic_reticulum]. HMR 0765, encoded by B3galt2.
- D-Glucosyl-N-Acylsphingosine [endoplasmic_reticulum] + 48.5694 prot_A0A1Y7VK56 [cytoplasm] + Uridine-5'-Diphosphate-D-Galactose [endoplasmic_reticulum] → Galactosyl Glucosyl Ceramide [endoplasmic_reticulum] + H+ [endoplasmic_reticulum] + Uridine Diphosphate [endoplasmic_reticulum]. HMR 0765, encoded by B3galnt2.
- D-Glucosyl-N-Acylsphingosine [endoplasmic_reticulum] + 0.0700268 prot_Q8BLG5 [cytoplasm] + Uridine-5'-Diphosphate-D-Galactose [endoplasmic_reticulum] → Galactosyl Glucosyl Ceramide [endoplasmic_reticulum] + H+ [endoplasmic_reticulum] + Uridine Diphosphate [endoplasmic_reticulum]. HMR 0765, encoded by Poglut1.
- D-Glucosyl-N-Acylsphingosine [endoplasmic_reticulum] + 2255.62 prot_A0A0R4J0D3 [cytoplasm] + Uridine-5'-Diphosphate-D-Galactose [endoplasmic_reticulum] → Galactosyl Glucosyl Ceramide [endoplasmic_reticulum] + H+ [endoplasmic_reticulum] + Uridine Diphosphate [endoplasmic_reticulum]. HMR 0765, encoded by Stt3b.
- D-Glucosyl-N-Acylsphingosine [endoplasmic_reticulum] + 191.062 prot_Q7TPN3 [cytoplasm] + Uridine-5'-Diphosphate-D-Galactose [endoplasmic_reticulum] → Galactosyl Glucosyl Ceramide [endoplasmic_reticulum] + H+ [endoplasmic_reticulum] + Uridine Diphosphate [endoplasmic_reticulum]. HMR 0765, encoded by Pigv.
- D-Glucosyl-N-Acylsphingosine [endoplasmic_reticulum] + 0.108167 prot_A2A615 [cytoplasm] + Uridine-5'-Diphosphate-D-Galactose [endoplasmic_reticulum] → Galactosyl Glucosyl Ceramide [endoplasmic_reticulum] + H+ [endoplasmic_reticulum] + Uridine Diphosphate [endoplasmic_reticulum]. HMR 0765, encoded by B4galnt2.
- D-Glucosyl-N-Acylsphingosine [endoplasmic_reticulum] + 0.123241 prot_Q765H6 [cytoplasm] + Uridine-5'-Diphosphate-D-Galactose [endoplasmic_reticulum] → Galactosyl Glucosyl Ceramide [endoplasmic_reticulum] + H+ [endoplasmic_reticulum] + Uridine Diphosphate [endoplasmic_reticulum]. HMR 0765, encoded by Mgat5b.
- D-Glucosyl-N-Acylsphingosine [endoplasmic_reticulum] + 80.5903 prot_G3UWI7 [cytoplasm] + Uridine-5'-Diphosphate-D-Galactose [endoplasmic_reticulum] → Galactosyl Glucosyl Ceramide [endoplasmic_reticulum] + H+ [endoplasmic_reticulum] + Uridine Diphosphate [endoplasmic_reticulum]. HMR 0765, encoded by B3gnt2.
- D-Glucosyl-N-Acylsphingosine [endoplasmic_reticulum] + 131.92 prot_O54904 [cytoplasm] + Uridine-5'-Diphosphate-D-Galactose [endoplasmic_reticulum] → Galactosyl Glucosyl Ceramide [endoplasmic_reticulum] + H+ [endoplasmic_reticulum] + Uridine Diphosphate [endoplasmic_reticulum]. HMR 0765, encoded by B3galt1.
- D-Glucosyl-N-Acylsphingosine [endoplasmic_reticulum] + 145.976 prot_O88819 [cytoplasm] + Uridine-5'-Diphosphate-D-Galactose [endoplasmic_reticulum] → Galactosyl Glucosyl Ceramide [endoplasmic_reticulum] + H+ [endoplasmic_reticulum] + Uridine Diphosphate [endoplasmic_reticulum]. HMR 0765, encoded by Fut9.
- D-Glucosyl-N-Acylsphingosine [endoplasmic_reticulum] + 6.44757 prot_Q5F2L2 [cytoplasm] + Uridine-5'-Diphosphate-D-Galactose [endoplasmic_reticulum] → Galactosyl Glucosyl Ceramide [endoplasmic_reticulum] + H+ [endoplasmic_reticulum] + Uridine Diphosphate [endoplasmic_reticulum]. HMR 0765, encoded by Pofut3.
- D-Glucosyl-N-Acylsphingosine [endoplasmic_reticulum] + 141.125 prot_Q3U129 [cytoplasm] + Uridine-5'-Diphosphate-D-Galactose [endoplasmic_reticulum] → Galactosyl Glucosyl Ceramide [endoplasmic_reticulum] + H+ [endoplasmic_reticulum] + Uridine Diphosphate [endoplasmic_reticulum]. HMR 0765, encoded by Qtgal.
- D-Glucosyl-N-Acylsphingosine [endoplasmic_reticulum] + 62.5753 prot_Q1RLK6 [cytoplasm] + Uridine-5'-Diphosphate-D-Galactose [endoplasmic_reticulum] → Galactosyl Glucosyl Ceramide [endoplasmic_reticulum] + H+ [endoplasmic_reticulum] + Uridine Diphosphate [endoplasmic_reticulum]. HMR 0765, encoded by B3gnt4.
- D-Glucosyl-N-Acylsphingosine [endoplasmic_reticulum] + 152.479 prot_Q8BGY6 [cytoplasm] + Uridine-5'-Diphosphate-D-Galactose [endoplasmic_reticulum] → Galactosyl Glucosyl Ceramide [endoplasmic_reticulum] + H+ [endoplasmic_reticulum] + Uridine Diphosphate [endoplasmic_reticulum]. HMR 0765, encoded by B3gnt5.
- D-Glucosyl-N-Acylsphingosine [endoplasmic_reticulum] + 0.0189674 prot_A0A0U1RPU4 [cytoplasm] + Uridine-5'-Diphosphate-D-Galactose [endoplasmic_reticulum] → Galactosyl Glucosyl Ceramide [endoplasmic_reticulum] + H+ [endoplasmic_reticulum] + Uridine Diphosphate [endoplasmic_reticulum]. HMR 0765, encoded by B3gnt8.
- D-Glucosyl-N-Acylsphingosine [endoplasmic_reticulum] + 219.167 prot_Q9JJQ0 [cytoplasm] + Uridine-5'-Diphosphate-D-Galactose [endoplasmic_reticulum] → Galactosyl Glucosyl Ceramide [endoplasmic_reticulum] + H+ [endoplasmic_reticulum] + Uridine Diphosphate [endoplasmic_reticulum]. HMR 0765, encoded by Pigb.
- D-Glucosyl-N-Acylsphingosine [endoplasmic_reticulum] + 148.028 prot_Q3UNJ7 [cytoplasm] + Uridine-5'-Diphosphate-D-Galactose [endoplasmic_reticulum] → Galactosyl Glucosyl Ceramide [endoplasmic_reticulum] + H+ [endoplasmic_reticulum] + Uridine Diphosphate [endoplasmic_reticulum]. HMR 0765, encoded by B3gnt3.
- D-Glucosyl-N-Acylsphingosine [endoplasmic_reticulum] + 154.497 prot_Q11131 [cytoplasm] + Uridine-5'-Diphosphate-D-Galactose [endoplasmic_reticulum] → Galactosyl Glucosyl Ceramide [endoplasmic_reticulum] + H+ [endoplasmic_reticulum] + Uridine Diphosphate [endoplasmic_reticulum]. HMR 0765, encoded by Fut7.
- D-Glucosyl-N-Acylsphingosine [endoplasmic_reticulum] + 0.0209965 prot_A0A1B0GR40 [cytoplasm] + Uridine-5'-Diphosphate-D-Galactose [endoplasmic_reticulum] → Galactosyl Glucosyl Ceramide [endoplasmic_reticulum] + H+ [endoplasmic_reticulum] + Uridine Diphosphate [endoplasmic_reticulum]. HMR 0765, encoded by B4galnt4.
- D-Glucosyl-N-Acylsphingosine [endoplasmic_reticulum] + 124.875 prot_Q9JI67 [cytoplasm] + Uridine-5'-Diphosphate-D-Galactose [endoplasmic_reticulum] → Galactosyl Glucosyl Ceramide [endoplasmic_reticulum] + H+ [endoplasmic_reticulum] + Uridine Diphosphate [endoplasmic_reticulum]. HMR 0765, encoded by B3galt5.
- D-Glucosyl-N-Acylsphingosine [endoplasmic_reticulum] + 192.215 prot_Q8BHT6 [cytoplasm] + Uridine-5'-Diphosphate-D-Galactose [endoplasmic_reticulum] → Galactosyl Glucosyl Ceramide [endoplasmic_reticulum] + H+ [endoplasmic_reticulum] + Uridine Diphosphate [endoplasmic_reticulum]. HMR 0765, encoded by B3glct.
- D-Glucosyl-N-Acylsphingosine [endoplasmic_reticulum] + 188.948 prot_Q921Q3 [cytoplasm] + Uridine-5'-Diphosphate-D-Galactose [endoplasmic_reticulum] → Galactosyl Glucosyl Ceramide [endoplasmic_reticulum] + H+ [endoplasmic_reticulum] + Uridine Diphosphate [endoplasmic_reticulum]. HMR 0765, encoded by Alg1.
- D-Glucosyl-N-Acylsphingosine [endoplasmic_reticulum] + 171.809 prot_Q11127 [cytoplasm] + Uridine-5'-Diphosphate-D-Galactose [endoplasmic_reticulum] → Galactosyl Glucosyl Ceramide [endoplasmic_reticulum] + H+ [endoplasmic_reticulum] + Uridine Diphosphate [endoplasmic_reticulum]. HMR 0765, encoded by Fut4.
- D-Glucosyl-N-Acylsphingosine [endoplasmic_reticulum] + 192.823 prot_B2RRR9 [cytoplasm] + Uridine-5'-Diphosphate-D-Galactose [endoplasmic_reticulum] → Galactosyl Glucosyl Ceramide [endoplasmic_reticulum] + H+ [endoplasmic_reticulum] + Uridine Diphosphate [endoplasmic_reticulum]. HMR 0765, encoded by Pofut4.
- D-Glucosyl-N-Acylsphingosine [endoplasmic_reticulum] + 174658 prot_Q3USF0 [cytoplasm] + Uridine-5'-Diphosphate-D-Galactose [endoplasmic_reticulum] → Galactosyl Glucosyl Ceramide [endoplasmic_reticulum] + H+ [endoplasmic_reticulum] + Uridine Diphosphate [endoplasmic_reticulum]. HMR 0765, encoded by B3gnt6.
- D-Glucosyl-N-Acylsphingosine [endoplasmic_reticulum] + 128.753 prot_Q2NKH9 [cytoplasm] + Uridine-5'-Diphosphate-D-Galactose [endoplasmic_reticulum] → Galactosyl Glucosyl Ceramide [endoplasmic_reticulum] + H+ [endoplasmic_reticulum] + Uridine Diphosphate [endoplasmic_reticulum]. HMR 0765, encoded by Glt6d1.
- D-Glucosyl-N-Acylsphingosine [endoplasmic_reticulum] + 260.799 prot_Q91X88 [cytoplasm] + Uridine-5'-Diphosphate-D-Galactose [endoplasmic_reticulum] → Galactosyl Glucosyl Ceramide [endoplasmic_reticulum] + H+ [endoplasmic_reticulum] + Uridine Diphosphate [endoplasmic_reticulum]. HMR 0765, encoded by Pomgnt1.
- D-Glucosyl-N-Acylsphingosine [endoplasmic_reticulum] + 0.0803136 prot_Q9D4R2 [cytoplasm] + Uridine-5'-Diphosphate-D-Galactose [endoplasmic_reticulum] → Galactosyl Glucosyl Ceramide [endoplasmic_reticulum] + H+ [endoplasmic_reticulum] + Uridine Diphosphate [endoplasmic_reticulum]. HMR 0765, encoded by Mgat4d.
- D-Glucosyl-N-Acylsphingosine [endoplasmic_reticulum] + 0.0296697 prot_F8WI62 [cytoplasm] + Uridine-5'-Diphosphate-D-Galactose [endoplasmic_reticulum] → Galactosyl Glucosyl Ceramide [endoplasmic_reticulum] + H+ [endoplasmic_reticulum] + Uridine Diphosphate [endoplasmic_reticulum]. HMR 0765, encoded by B3gnt9.
- D-Glucosyl-N-Acylsphingosine [endoplasmic_reticulum] + 0.0153913 prot_Q05CE5 [cytoplasm] + Uridine-5'-Diphosphate-D-Galactose [endoplasmic_reticulum] → Galactosyl Glucosyl Ceramide [endoplasmic_reticulum] + H+ [endoplasmic_reticulum] + Uridine Diphosphate [endoplasmic_reticulum]. HMR 0765, encoded by B4galt1.
- D-Glucosyl-N-Acylsphingosine [endoplasmic_reticulum] + 0.0221317 prot_F6X3X7 [cytoplasm] + Uridine-5'-Diphosphate-D-Galactose [endoplasmic_reticulum] → Galactosyl Glucosyl Ceramide [endoplasmic_reticulum] + H+ [endoplasmic_reticulum] + Uridine Diphosphate [endoplasmic_reticulum]. HMR 0765, encoded by Uggt2.
- D-Glucosyl-N-Acylsphingosine [endoplasmic_reticulum] + 4.12992 prot_Q497P0 [cytoplasm] + Uridine-5'-Diphosphate-D-Galactose [endoplasmic_reticulum] → Galactosyl Glucosyl Ceramide [endoplasmic_reticulum] + H+ [endoplasmic_reticulum] + Uridine Diphosphate [endoplasmic_reticulum]. HMR 0765, encoded by Galntl5.
- D-Glucosyl-N-Acylsphingosine [endoplasmic_reticulum] + 6.03738 prot_Q80VA0 [cytoplasm] + Uridine-5'-Diphosphate-D-Galactose [endoplasmic_reticulum] → Galactosyl Glucosyl Ceramide [endoplasmic_reticulum] + H+ [endoplasmic_reticulum] + Uridine Diphosphate [endoplasmic_reticulum]. HMR 0765, encoded by Galnt7.